Pantothenate and CoA biosynthesis in Tropheryma whipplei str. Twist
Subsystem of Tropheryma whipplei str. Twist (ModelSEED/ProjectNotebooks), a genome-scale metabolic model of Tropheryma whipplei str. Twist. It holds 11 reactions and 8 genes.
The model file names no subsystems; reactions are grouped by the subsystem or pathway that their identifiers have in BiGG, VMH, KEGG or MetaCyc, so a group may be only a fragment of its pathway.

- H2O + ACP <=> apo-ACP + Phosphopantetheine in the cytosol. [Acyl-carrier-protein] 4'-pantetheine-phosphohydrolase (EC 3.1.4.14), encoded by GAP.
- Phosphopantetheine + ATP <=> Dephospho-CoA + PPi in the cytosol. ATP:pantetheine-4'-phosphate adenylyltransferase (EC 2.7.7.3), encoded by peg_565.
- ATP + Dephospho-CoA => ADP + CoA in the cytosol. ATP:dephospho-CoA 3'-phosphotransferase (EC 2.7.1.24), encoded by peg_294.
- ATP + PAN <=> ADP + 4-phosphopantothenate in the cytosol. ATP:pantothenate 4'-phosphotransferase (EC 2.7.1.33), encoded by peg_147.
- ATP + 4-phosphopantothenate + L-Cysteine => (R)-4'-Phosphopantothenoyl-L-cysteine + AMP + PPi in the cytosol. (R)-4'-Phosphopantothenate:L-cysteine ligase (EC 6.3.2.5, 6.3.2.51), encoded by peg_361.
- (R)-4'-Phosphopantothenoyl-L-cysteine + H+ => Phosphopantetheine + CO2 in the cytosol. N-[(R)-4'-Phosphopantothenoyl]-L-cysteine carboxy-lyase (EC 4.1.1.36), encoded by peg_361.
- CTP + 4-phosphopantothenate + L-Cysteine => (R)-4'-Phosphopantothenoyl-L-cysteine + CMP + PPi in the cytosol. phosphopantothenate-cysteine ligase (EC 6.3.2.5), encoded by peg_361.
- NADP + Pantoate <=> 2-Dehydropantoate + NADPH + H+ in the cytosol. (R)-Pantoate:NADP+ 2-oxidoreductase (EC 1.1.1.169), encoded by peg_207.
- 3-Methyl-2-oxobutanoate + 5-10-Methylenetetrahydrofolate + H2O <=> 2-Dehydropantoate + Tetrahydrofolate in the cytosol. 5,10-Methylenetetrahydrofolate:3-methyl-2-oxobutanoate (EC 2.1.2.11), encoded by peg_260.
- NADPH + H+ + ALCTT <=> NADP + 2,3-Dihydroxy-isovalerate in the cytosol. 2,3-Dihydroxy-3-methylbutanoate:NADP+ oxidoreductase (isomerizing) (EC 1.1.1.86), encoded by peg_207.
- 2,3-Dihydroxy-isovalerate => 3-Methyl-2-oxobutanoate + H2O in the cytosol. 2,3-Dihydroxy-3-methylbutanoate hydro-lyase (EC 4.2.1.9), encoded by peg_204.

Genes: GAP, peg_260, peg_204, peg_147, peg_361, peg_207, peg_294, peg_565